SLIME reaction in Saccharomyces cerevisiae S288C (part 2 of 2)
Subsystem of Model Exported from COBRA Toolbox (hongzhonglu/yeast_GEM_multi_omics_analysis), a genome-scale metabolic model of Saccharomyces cerevisiae S288C. It holds 188 reactions.

94. triglyceride (1-18:1, 2-18:1, 3-18:0) [endoplasmic reticulum membrane] SLIME rxn
   triglyceride (1-18:1, 2-18:1, 3-18:0) → 0.887465 triglyceride backbone + 0.284483 C18:0 chain + 0.564934 C18:1 chain  (cytoplasm)
   Note: pseudo-reaction part of the SLIMEr formalism (PR #112); units in mg/gDWh

95. triglyceride (1-16:0, 2-16:1, 3-18:1) [endoplasmic reticulum membrane] SLIME rxn
   triglyceride (1-16:0, 2-16:1, 3-18:1) → 0.831358 triglyceride backbone + 0.256429 C16:0 chain + 0.254413 C16:1 chain + 0.282467 C18:1 chain  (cytoplasm)
   Note: pseudo-reaction part of the SLIMEr formalism (PR #112); units in mg/gDWh

96. triglyceride (1-16:0, 2-18:1, 3-18:1) [endoplasmic reticulum membrane] SLIME rxn
   triglyceride (1-16:0, 2-18:1, 3-18:1) → 0.859411 triglyceride backbone + 0.256429 C16:0 chain + 0.564934 C18:1 chain  (cytoplasm)
   Note: pseudo-reaction part of the SLIMEr formalism (PR #112); units in mg/gDWh

97. triglyceride (1-16:1, 2-16:1, 3-18:1) [endoplasmic reticulum membrane] SLIME rxn
   triglyceride (1-16:1, 2-16:1, 3-18:1) → 0.829342 triglyceride backbone + 0.508826 C16:1 chain + 0.282467 C18:1 chain  (cytoplasm)
   Note: pseudo-reaction part of the SLIMEr formalism (PR #112); units in mg/gDWh

98. triglyceride (1-16:1, 2-18:1, 3-18:1) [endoplasmic reticulum membrane] SLIME rxn
   triglyceride (1-16:1, 2-18:1, 3-18:1) → 0.857395 triglyceride backbone + 0.254413 C16:1 chain + 0.564934 C18:1 chain  (cytoplasm)
   Note: pseudo-reaction part of the SLIMEr formalism (PR #112); units in mg/gDWh

99. triglyceride (1-18:0, 2-16:1, 3-18:1) [endoplasmic reticulum membrane] SLIME rxn
   triglyceride (1-18:0, 2-16:1, 3-18:1) → 0.859411 triglyceride backbone + 0.254413 C16:1 chain + 0.284483 C18:0 chain + 0.282467 C18:1 chain  (cytoplasm)
   Note: pseudo-reaction part of the SLIMEr formalism (PR #112); units in mg/gDWh

100. triglyceride (1-18:0, 2-18:1, 3-18:1) [endoplasmic reticulum membrane] SLIME rxn
   triglyceride (1-18:0, 2-18:1, 3-18:1) → 0.887465 triglyceride backbone + 0.284483 C18:0 chain + 0.564934 C18:1 chain  (cytoplasm)
   Note: pseudo-reaction part of the SLIMEr formalism (PR #112); units in mg/gDWh

101. triglyceride (1-18:1, 2-16:1, 3-18:1) [endoplasmic reticulum membrane] SLIME rxn
   triglyceride (1-18:1, 2-16:1, 3-18:1) → 0.857395 triglyceride backbone + 0.254413 C16:1 chain + 0.564934 C18:1 chain  (cytoplasm)
   Note: pseudo-reaction part of the SLIMEr formalism (PR #112); units in mg/gDWh

102. triglyceride (1-18:1, 2-18:1, 3-18:1) [endoplasmic reticulum membrane] SLIME rxn
   triglyceride (1-18:1, 2-18:1, 3-18:1) → 0.885449 triglyceride backbone + 0.8474 C18:1 chain  (cytoplasm)
   Note: pseudo-reaction part of the SLIMEr formalism (PR #112); units in mg/gDWh

103. ceramide-1 (C24) [Golgi] SLIME rxn
   ceramide-1 (C24) → 0.652142 ceramide backbone + 0.284483 C18:0 chain + 0.368644 C24:0 chain  (cytoplasm)
   Note: pseudo-reaction part of the SLIMEr formalism (PR #112); units in mg/gDWh

104. ceramide-1 (C26) [Golgi] SLIME rxn
   ceramide-1 (C26) → 0.680196 ceramide backbone + 0.284483 C18:0 chain + 0.396698 C26:0 chain  (cytoplasm)
   Note: pseudo-reaction part of the SLIMEr formalism (PR #112); units in mg/gDWh

105. ceramide-2 (C24) [Golgi] SLIME rxn
   ceramide-2 (C24) → 0.668141 ceramide backbone + 0.284483 C18:0 chain + 0.368644 C24:0 chain  (cytoplasm)
   Note: pseudo-reaction part of the SLIMEr formalism (PR #112); units in mg/gDWh

106. ceramide-2 (C26) [Golgi] SLIME rxn
   ceramide-2 (C26) → 0.696195 ceramide backbone + 0.284483 C18:0 chain + 0.396698 C26:0 chain  (cytoplasm)
   Note: pseudo-reaction part of the SLIMEr formalism (PR #112); units in mg/gDWh

107. ceramide-2' (C24) [Golgi] SLIME rxn
   ceramide-2' (C24) → 0.668141 ceramide backbone + 0.284483 C18:0 chain + 0.368644 C24:0 chain  (cytoplasm)
   Note: pseudo-reaction part of the SLIMEr formalism (PR #112); units in mg/gDWh

108. ceramide-2' (C26) [Golgi] SLIME rxn
   ceramide-2' (C26) → 0.696195 ceramide backbone + 0.284483 C18:0 chain + 0.396698 C26:0 chain  (cytoplasm)
   Note: pseudo-reaction part of the SLIMEr formalism (PR #112); units in mg/gDWh

109. ceramide-3 (C24) [Golgi] SLIME rxn
   ceramide-3 (C24) → 0.684141 ceramide backbone + 0.284483 C18:0 chain + 0.368644 C24:0 chain  (cytoplasm)
   Note: pseudo-reaction part of the SLIMEr formalism (PR #112); units in mg/gDWh

110. ceramide-3 (C26) [Golgi] SLIME rxn
   ceramide-3 (C26) → 0.712194 ceramide backbone + 0.284483 C18:0 chain + 0.396698 C26:0 chain  (cytoplasm)
   Note: pseudo-reaction part of the SLIMEr formalism (PR #112); units in mg/gDWh

111. ceramide-4 (C24) [Golgi] SLIME rxn
   ceramide-4 (C24) → 0.70014 ceramide backbone + 0.284483 C18:0 chain + 0.368644 C24:0 chain  (cytoplasm)
   Note: pseudo-reaction part of the SLIMEr formalism (PR #112); units in mg/gDWh

112. ceramide-4 (C26) [Golgi] SLIME rxn
   ceramide-4 (C26) → 0.728194 ceramide backbone + 0.284483 C18:0 chain + 0.396698 C26:0 chain  (cytoplasm)
   Note: pseudo-reaction part of the SLIMEr formalism (PR #112); units in mg/gDWh

113. phytosphingosine [endoplasmic reticulum] SLIME rxn
   phytosphingosine → 0.317513 long-chain base backbone + 0.284483 C18:0 chain  (cytoplasm)
   Note: pseudo-reaction part of the SLIMEr formalism (PR #112); units in mg/gDWh

114. phytosphingosine 1-phosphate [endoplasmic reticulum] SLIME rxn
   phytosphingosine 1-phosphate → 0.397493 long-chain base phosphate backbone + 0.284483 C18:0 chain  (cytoplasm)
   Note: pseudo-reaction part of the SLIMEr formalism (PR #112); units in mg/gDWh

115. sphinganine [endoplasmic reticulum] SLIME rxn
   sphinganine → 0.302521 long-chain base backbone + 0.284483 C18:0 chain  (cytoplasm)
   Note: pseudo-reaction part of the SLIMEr formalism (PR #112); units in mg/gDWh

116. sphinganine 1-phosphate [endoplasmic reticulum] SLIME rxn
   sphinganine 1-phosphate → 0.380485 long-chain base phosphate backbone + 0.284483 C18:0 chain  (cytoplasm)
   Note: pseudo-reaction part of the SLIMEr formalism (PR #112); units in mg/gDWh

117. phosphatidate (1-16:0, 2-16:1) [endoplasmic reticulum membrane] SLIME rxn
   phosphatidate (1-16:0, 2-16:1) → 0.64487 phosphatidate backbone + 0.256429 C16:0 chain + 0.254413 C16:1 chain  (cytoplasm)
   Note: pseudo-reaction part of the SLIMEr formalism (PR #112); units in mg/gDWh

118. phosphatidate (1-16:0, 2-18:1) [endoplasmic reticulum membrane] SLIME rxn
   phosphatidate (1-16:0, 2-18:1) → 0.67494 phosphatidate backbone + 0.256429 C16:0 chain + 0.282467 C18:1 chain  (cytoplasm)
   Note: pseudo-reaction part of the SLIMEr formalism (PR #112); units in mg/gDWh

119. phosphatidate (1-16:1, 2-16:1) [endoplasmic reticulum membrane] SLIME rxn
   phosphatidate (1-16:1, 2-16:1) → 0.64487 phosphatidate backbone + 0.508826 C16:1 chain  (cytoplasm)
   Note: pseudo-reaction part of the SLIMEr formalism (PR #112); units in mg/gDWh

120. phosphatidate (1-16:1, 2-18:1) [endoplasmic reticulum membrane] SLIME rxn
   phosphatidate (1-16:1, 2-18:1) → 0.672924 phosphatidate backbone + 0.254413 C16:1 chain + 0.282467 C18:1 chain  (cytoplasm)
   Note: pseudo-reaction part of the SLIMEr formalism (PR #112); units in mg/gDWh

121. phosphatidate (1-18:0, 2-16:1) [endoplasmic reticulum membrane] SLIME rxn
   phosphatidate (1-18:0, 2-16:1) → 0.67494 phosphatidate backbone + 0.254413 C16:1 chain + 0.284483 C18:0 chain  (cytoplasm)
   Note: pseudo-reaction part of the SLIMEr formalism (PR #112); units in mg/gDWh

122. phosphatidate (1-18:0, 2-18:1) [endoplasmic reticulum membrane] SLIME rxn
   phosphatidate (1-18:0, 2-18:1) → 0.702993 phosphatidate backbone + 0.284483 C18:0 chain + 0.282467 C18:1 chain  (cytoplasm)
   Note: pseudo-reaction part of the SLIMEr formalism (PR #112); units in mg/gDWh

123. phosphatidate (1-18:1, 2-16:1) [endoplasmic reticulum membrane] SLIME rxn
   phosphatidate (1-18:1, 2-16:1) → 0.672924 phosphatidate backbone + 0.254413 C16:1 chain + 0.282467 C18:1 chain  (cytoplasm)
   Note: pseudo-reaction part of the SLIMEr formalism (PR #112); units in mg/gDWh

124. phosphatidate (1-18:1, 2-18:1) [endoplasmic reticulum membrane] SLIME rxn
   phosphatidate (1-18:1, 2-18:1) → 0.700978 phosphatidate backbone + 0.564934 C18:1 chain  (cytoplasm)
   Note: pseudo-reaction part of the SLIMEr formalism (PR #112); units in mg/gDWh

125. diglyceride (1-16:0, 2-16:1) [endoplasmic reticulum membrane] SLIME rxn
   diglyceride (1-16:0, 2-16:1) → 0.568922 diglyceride backbone + 0.256429 C16:0 chain + 0.254413 C16:1 chain  (cytoplasm)
   Note: pseudo-reaction part of the SLIMEr formalism (PR #112); units in mg/gDWh

126. diglyceride (1-16:0, 2-18:1) [endoplasmic reticulum membrane] SLIME rxn
   diglyceride (1-16:0, 2-18:1) → 0.59496 diglyceride backbone + 0.256429 C16:0 chain + 0.282467 C18:1 chain  (cytoplasm)
   Note: pseudo-reaction part of the SLIMEr formalism (PR #112); units in mg/gDWh

127. diglyceride (1-16:1, 2-16:1) [endoplasmic reticulum membrane] SLIME rxn
   diglyceride (1-16:1, 2-16:1) → 0.56489 diglyceride backbone + 0.508826 C16:1 chain  (cytoplasm)
   Note: pseudo-reaction part of the SLIMEr formalism (PR #112); units in mg/gDWh

128. diglyceride (1-16:1, 2-18:1) [endoplasmic reticulum membrane] SLIME rxn
   diglyceride (1-16:1, 2-18:1) → 0.592944 diglyceride backbone + 0.254413 C16:1 chain + 0.282467 C18:1 chain  (cytoplasm)
   Note: pseudo-reaction part of the SLIMEr formalism (PR #112); units in mg/gDWh

129. diglyceride (1-18:0, 2-16:1) [endoplasmic reticulum membrane] SLIME rxn
   diglyceride (1-18:0, 2-16:1) → 0.59496 diglyceride backbone + 0.254413 C16:1 chain + 0.284483 C18:0 chain  (cytoplasm)
   Note: pseudo-reaction part of the SLIMEr formalism (PR #112); units in mg/gDWh

130. diglyceride (1-18:0, 2-18:1) [endoplasmic reticulum membrane] SLIME rxn
   diglyceride (1-18:0, 2-18:1) → 0.623014 diglyceride backbone + 0.284483 C18:0 chain + 0.282467 C18:1 chain  (cytoplasm)
   Note: pseudo-reaction part of the SLIMEr formalism (PR #112); units in mg/gDWh

131. diglyceride (1-18:1, 2-16:1) [endoplasmic reticulum membrane] SLIME rxn
   diglyceride (1-18:1, 2-16:1) → 0.592944 diglyceride backbone + 0.254413 C16:1 chain + 0.282467 C18:1 chain  (cytoplasm)
   Note: pseudo-reaction part of the SLIMEr formalism (PR #112); units in mg/gDWh

132. diglyceride (1-18:1, 2-18:1) [endoplasmic reticulum membrane] SLIME rxn
   diglyceride (1-18:1, 2-18:1) → 0.620998 diglyceride backbone + 0.564934 C18:1 chain  (cytoplasm)
   Note: pseudo-reaction part of the SLIMEr formalism (PR #112); units in mg/gDWh

133. sn-2-acyl-1-lysophosphatidylinositol (16:1) [endoplasmic reticulum membrane] SLIME rxn
   sn-2-acyl-1-lysophosphatidylinositol (16:1) → 0.564567 sn-2-acyl-1-lysophosphatidylinositol backbone + 0.254413 C16:1 chain  (cytoplasm)
   Note: pseudo-reaction part of the SLIMEr formalism (PR #112); units in mg/gDWh

134. sn-2-acyl-1-lysophosphatidylinositol (18:1) [endoplasmic reticulum membrane] SLIME rxn
   sn-2-acyl-1-lysophosphatidylinositol (18:1) → 0.592621 sn-2-acyl-1-lysophosphatidylinositol backbone + 0.282467 C18:1 chain  (cytoplasm)
   Note: pseudo-reaction part of the SLIMEr formalism (PR #112); units in mg/gDWh

135. phosphatidylglycerol (1-16:0, 2-16:1) [mitochondrial membrane] SLIME rxn
   phosphatidylglycerol (1-16:0, 2-16:1) → 0.720965 phosphatidylglycerol backbone + 0.256429 C16:0 chain + 0.254413 C16:1 chain  (cytoplasm)
   Note: pseudo-reaction part of the SLIMEr formalism (PR #112); units in mg/gDWh

136. phosphatidylglycerol (1-16:1, 2-16:1) [mitochondrial membrane] SLIME rxn
   phosphatidylglycerol (1-16:1, 2-16:1) → 0.71895 phosphatidylglycerol backbone + 0.508826 C16:1 chain  (cytoplasm)
   Note: pseudo-reaction part of the SLIMEr formalism (PR #112); units in mg/gDWh

137. phosphatidylglycerol (1-18:0, 2-16:1) [mitochondrial membrane] SLIME rxn
   phosphatidylglycerol (1-18:0, 2-16:1) → 0.749019 phosphatidylglycerol backbone + 0.254413 C16:1 chain + 0.284483 C18:0 chain  (cytoplasm)
   Note: pseudo-reaction part of the SLIMEr formalism (PR #112); units in mg/gDWh

138. phosphatidylglycerol (1-18:1, 2-16:1) [mitochondrial membrane] SLIME rxn
   phosphatidylglycerol (1-18:1, 2-16:1) → 0.747003 phosphatidylglycerol backbone + 0.254413 C16:1 chain + 0.282467 C18:1 chain  (cytoplasm)
   Note: pseudo-reaction part of the SLIMEr formalism (PR #112); units in mg/gDWh

139. phosphatidylglycerol (1-16:0, 2-18:1) [mitochondrial membrane] SLIME rxn
   phosphatidylglycerol (1-16:0, 2-18:1) → 0.749019 phosphatidylglycerol backbone + 0.256429 C16:0 chain + 0.282467 C18:1 chain  (cytoplasm)
   Note: pseudo-reaction part of the SLIMEr formalism (PR #112); units in mg/gDWh

140. phosphatidylglycerol (1-16:1, 2-18:1) [mitochondrial membrane] SLIME rxn
   phosphatidylglycerol (1-16:1, 2-18:1) → 0.747003 phosphatidylglycerol backbone + 0.254413 C16:1 chain + 0.282467 C18:1 chain  (cytoplasm)
   Note: pseudo-reaction part of the SLIMEr formalism (PR #112); units in mg/gDWh

141. cardiolipin (1-16:0, 2-16:1, 3-16:0, 4-16:1) [mitochondrial membrane] SLIME rxn
   cardiolipin (1-16:0, 2-16:1, 3-16:0, 4-16:1) → 1.35185 cardiolipin backbone + 0.512858 C16:0 chain + 0.508826 C16:1 chain  (cytoplasm)
   Note: pseudo-reaction part of the SLIMEr formalism (PR #112); units in mg/gDWh

142. cardiolipin (1-16:0, 2-16:1, 3-16:1, 4-16:1) [mitochondrial membrane] SLIME rxn
   cardiolipin (1-16:0, 2-16:1, 3-16:1, 4-16:1) → 1.34782 cardiolipin backbone + 0.256429 C16:0 chain + 0.763239 C16:1 chain  (cytoplasm)
   Note: pseudo-reaction part of the SLIMEr formalism (PR #112); units in mg/gDWh

143. cardiolipin (1-16:0, 2-16:1, 3-18:0, 4-16:1) [mitochondrial membrane] SLIME rxn
   cardiolipin (1-16:0, 2-16:1, 3-18:0, 4-16:1) → 1.37991 cardiolipin backbone + 0.256429 C16:0 chain + 0.508826 C16:1 chain + 0.284483 C18:0 chain  (cytoplasm)
   Note: pseudo-reaction part of the SLIMEr formalism (PR #112); units in mg/gDWh

144. cardiolipin (1-16:0, 2-16:1, 3-18:1, 4-16:1) [mitochondrial membrane] SLIME rxn
   cardiolipin (1-16:0, 2-16:1, 3-18:1, 4-16:1) → 1.37587 cardiolipin backbone + 0.256429 C16:0 chain + 0.508826 C16:1 chain + 0.282467 C18:1 chain  (cytoplasm)
   Note: pseudo-reaction part of the SLIMEr formalism (PR #112); units in mg/gDWh

145. cardiolipin (1-16:0, 2-16:1, 3-16:0, 4-18:1) [mitochondrial membrane] SLIME rxn
   cardiolipin (1-16:0, 2-16:1, 3-16:0, 4-18:1) → 1.37991 cardiolipin backbone + 0.512858 C16:0 chain + 0.254413 C16:1 chain + 0.282467 C18:1 chain  (cytoplasm)
   Note: pseudo-reaction part of the SLIMEr formalism (PR #112); units in mg/gDWh

146. cardiolipin (1-16:0, 2-16:1, 3-16:1, 4-18:1) [mitochondrial membrane] SLIME rxn
   cardiolipin (1-16:0, 2-16:1, 3-16:1, 4-18:1) → 1.37587 cardiolipin backbone + 0.256429 C16:0 chain + 0.508826 C16:1 chain + 0.282467 C18:1 chain  (cytoplasm)
   Note: pseudo-reaction part of the SLIMEr formalism (PR #112); units in mg/gDWh

147. cardiolipin (1-16:1, 2-16:1, 3-16:0, 4-16:1) [mitochondrial membrane] SLIME rxn
   cardiolipin (1-16:1, 2-16:1, 3-16:0, 4-16:1) → 1.34984 cardiolipin backbone + 0.256429 C16:0 chain + 0.763239 C16:1 chain  (cytoplasm)
   Note: pseudo-reaction part of the SLIMEr formalism (PR #112); units in mg/gDWh

148. cardiolipin (1-16:1, 2-16:1, 3-16:1, 4-16:1) [mitochondrial membrane] SLIME rxn
   cardiolipin (1-16:1, 2-16:1, 3-16:1, 4-16:1) → 1.3458 cardiolipin backbone + 1.01765 C16:1 chain  (cytoplasm)
   Note: pseudo-reaction part of the SLIMEr formalism (PR #112); units in mg/gDWh

149. cardiolipin (1-16:1, 2-16:1, 3-18:0, 4-16:1) [mitochondrial membrane] SLIME rxn
   cardiolipin (1-16:1, 2-16:1, 3-18:0, 4-16:1) → 1.37789 cardiolipin backbone + 0.763239 C16:1 chain + 0.284483 C18:0 chain  (cytoplasm)
   Note: pseudo-reaction part of the SLIMEr formalism (PR #112); units in mg/gDWh

150. cardiolipin (1-16:1, 2-16:1, 3-18:1, 4-16:1) [mitochondrial membrane] SLIME rxn
   cardiolipin (1-16:1, 2-16:1, 3-18:1, 4-16:1) → 1.37386 cardiolipin backbone + 0.763239 C16:1 chain + 0.282467 C18:1 chain  (cytoplasm)
   Note: pseudo-reaction part of the SLIMEr formalism (PR #112); units in mg/gDWh

151. cardiolipin (1-16:1, 2-16:1, 3-16:0, 4-18:1) [mitochondrial membrane] SLIME rxn
   cardiolipin (1-16:1, 2-16:1, 3-16:0, 4-18:1) → 1.37789 cardiolipin backbone + 0.256429 C16:0 chain + 0.508826 C16:1 chain + 0.282467 C18:1 chain  (cytoplasm)
   Note: pseudo-reaction part of the SLIMEr formalism (PR #112); units in mg/gDWh

152. cardiolipin (1-16:1, 2-16:1, 3-16:1, 4-18:1) [mitochondrial membrane] SLIME rxn
   cardiolipin (1-16:1, 2-16:1, 3-16:1, 4-18:1) → 1.37386 cardiolipin backbone + 0.763239 C16:1 chain + 0.282467 C18:1 chain  (cytoplasm)
   Note: pseudo-reaction part of the SLIMEr formalism (PR #112); units in mg/gDWh

153. cardiolipin (1-18:0, 2-16:1, 3-16:0, 4-16:1) [mitochondrial membrane] SLIME rxn
   cardiolipin (1-18:0, 2-16:1, 3-16:0, 4-16:1) → 1.37991 cardiolipin backbone + 0.256429 C16:0 chain + 0.508826 C16:1 chain + 0.284483 C18:0 chain  (cytoplasm)
   Note: pseudo-reaction part of the SLIMEr formalism (PR #112); units in mg/gDWh

154. cardiolipin (1-18:0, 2-16:1, 3-16:1, 4-16:1) [mitochondrial membrane] SLIME rxn
   cardiolipin (1-18:0, 2-16:1, 3-16:1, 4-16:1) → 1.37587 cardiolipin backbone + 0.763239 C16:1 chain + 0.284483 C18:0 chain  (cytoplasm)
   Note: pseudo-reaction part of the SLIMEr formalism (PR #112); units in mg/gDWh

155. cardiolipin (1-18:0, 2-16:1, 3-18:0, 4-16:1) [mitochondrial membrane] SLIME rxn
   cardiolipin (1-18:0, 2-16:1, 3-18:0, 4-16:1) → 1.40796 cardiolipin backbone + 0.508826 C16:1 chain + 0.568965 C18:0 chain  (cytoplasm)
   Note: pseudo-reaction part of the SLIMEr formalism (PR #112); units in mg/gDWh

156. cardiolipin (1-18:0, 2-16:1, 3-18:1, 4-16:1) [mitochondrial membrane] SLIME rxn
   cardiolipin (1-18:0, 2-16:1, 3-18:1, 4-16:1) → 1.40393 cardiolipin backbone + 0.508826 C16:1 chain + 0.284483 C18:0 chain + 0.282467 C18:1 chain  (cytoplasm)
   Note: pseudo-reaction part of the SLIMEr formalism (PR #112); units in mg/gDWh

157. cardiolipin (1-18:0, 2-16:1, 3-16:0, 4-18:1) [mitochondrial membrane] SLIME rxn
   cardiolipin (1-18:0, 2-16:1, 3-16:0, 4-18:1) → 1.40796 cardiolipin backbone + 0.256429 C16:0 chain + 0.254413 C16:1 chain + 0.284483 C18:0 chain + 0.282467 C18:1 chain  (cytoplasm)
   Note: pseudo-reaction part of the SLIMEr formalism (PR #112); units in mg/gDWh

158. cardiolipin (1-18:0, 2-16:1, 3-16:1, 4-18:1) [mitochondrial membrane] SLIME rxn
   cardiolipin (1-18:0, 2-16:1, 3-16:1, 4-18:1) → 1.40393 cardiolipin backbone + 0.508826 C16:1 chain + 0.284483 C18:0 chain + 0.282467 C18:1 chain  (cytoplasm)
   Note: pseudo-reaction part of the SLIMEr formalism (PR #112); units in mg/gDWh

159. cardiolipin (1-18:1, 2-16:1, 3-16:0, 4-16:1) [mitochondrial membrane] SLIME rxn
   cardiolipin (1-18:1, 2-16:1, 3-16:0, 4-16:1) → 1.37789 cardiolipin backbone + 0.256429 C16:0 chain + 0.508826 C16:1 chain + 0.282467 C18:1 chain  (cytoplasm)
   Note: pseudo-reaction part of the SLIMEr formalism (PR #112); units in mg/gDWh

160. cardiolipin (1-18:1, 2-16:1, 3-16:1, 4-16:1) [mitochondrial membrane] SLIME rxn
   cardiolipin (1-18:1, 2-16:1, 3-16:1, 4-16:1) → 1.37386 cardiolipin backbone + 0.763239 C16:1 chain + 0.282467 C18:1 chain  (cytoplasm)
   Note: pseudo-reaction part of the SLIMEr formalism (PR #112); units in mg/gDWh

161. cardiolipin (1-18:1, 2-16:1, 3-18:0, 4-16:1) [mitochondrial membrane] SLIME rxn
   cardiolipin (1-18:1, 2-16:1, 3-18:0, 4-16:1) → 1.40594 cardiolipin backbone + 0.508826 C16:1 chain + 0.284483 C18:0 chain + 0.282467 C18:1 chain  (cytoplasm)
   Note: pseudo-reaction part of the SLIMEr formalism (PR #112); units in mg/gDWh

162. cardiolipin (1-18:1, 2-16:1, 3-18:1, 4-16:1) [mitochondrial membrane] SLIME rxn
   cardiolipin (1-18:1, 2-16:1, 3-18:1, 4-16:1) → 1.40191 cardiolipin backbone + 0.508826 C16:1 chain + 0.564934 C18:1 chain  (cytoplasm)
   Note: pseudo-reaction part of the SLIMEr formalism (PR #112); units in mg/gDWh

163. cardiolipin (1-18:1, 2-16:1, 3-16:0, 4-18:1) [mitochondrial membrane] SLIME rxn
   cardiolipin (1-18:1, 2-16:1, 3-16:0, 4-18:1) → 1.40594 cardiolipin backbone + 0.256429 C16:0 chain + 0.254413 C16:1 chain + 0.564934 C18:1 chain  (cytoplasm)
   Note: pseudo-reaction part of the SLIMEr formalism (PR #112); units in mg/gDWh

164. cardiolipin (1-18:1, 2-16:1, 3-16:1, 4-18:1) [mitochondrial membrane] SLIME rxn
   cardiolipin (1-18:1, 2-16:1, 3-16:1, 4-18:1) → 1.40191 cardiolipin backbone + 0.508826 C16:1 chain + 0.564934 C18:1 chain  (cytoplasm)
   Note: pseudo-reaction part of the SLIMEr formalism (PR #112); units in mg/gDWh

165. cardiolipin (1-16:0, 2-18:1, 3-16:0, 4-16:1) [mitochondrial membrane] SLIME rxn
   cardiolipin (1-16:0, 2-18:1, 3-16:0, 4-16:1) → 1.37991 cardiolipin backbone + 0.512858 C16:0 chain + 0.254413 C16:1 chain + 0.282467 C18:1 chain  (cytoplasm)
   Note: pseudo-reaction part of the SLIMEr formalism (PR #112); units in mg/gDWh

166. cardiolipin (1-16:0, 2-18:1, 3-16:1, 4-16:1) [mitochondrial membrane] SLIME rxn
   cardiolipin (1-16:0, 2-18:1, 3-16:1, 4-16:1) → 1.37587 cardiolipin backbone + 0.256429 C16:0 chain + 0.508826 C16:1 chain + 0.282467 C18:1 chain  (cytoplasm)
   Note: pseudo-reaction part of the SLIMEr formalism (PR #112); units in mg/gDWh

167. cardiolipin (1-16:0, 2-18:1, 3-18:0, 4-16:1) [mitochondrial membrane] SLIME rxn
   cardiolipin (1-16:0, 2-18:1, 3-18:0, 4-16:1) → 1.40796 cardiolipin backbone + 0.256429 C16:0 chain + 0.254413 C16:1 chain + 0.284483 C18:0 chain + 0.282467 C18:1 chain  (cytoplasm)
   Note: pseudo-reaction part of the SLIMEr formalism (PR #112); units in mg/gDWh

168. cardiolipin (1-16:0, 2-18:1, 3-18:1, 4-16:1) [mitochondrial membrane] SLIME rxn
   cardiolipin (1-16:0, 2-18:1, 3-18:1, 4-16:1) → 1.40393 cardiolipin backbone + 0.256429 C16:0 chain + 0.254413 C16:1 chain + 0.564934 C18:1 chain  (cytoplasm)
   Note: pseudo-reaction part of the SLIMEr formalism (PR #112); units in mg/gDWh

169. cardiolipin (1-16:0, 2-18:1, 3-16:0, 4-18:1) [mitochondrial membrane] SLIME rxn
   cardiolipin (1-16:0, 2-18:1, 3-16:0, 4-18:1) → 1.40796 cardiolipin backbone + 0.512858 C16:0 chain + 0.564934 C18:1 chain  (cytoplasm)
   Note: pseudo-reaction part of the SLIMEr formalism (PR #112); units in mg/gDWh

170. cardiolipin (1-16:0, 2-18:1, 3-16:1, 4-18:1) [mitochondrial membrane] SLIME rxn
   cardiolipin (1-16:0, 2-18:1, 3-16:1, 4-18:1) → 1.40393 cardiolipin backbone + 0.256429 C16:0 chain + 0.254413 C16:1 chain + 0.564934 C18:1 chain  (cytoplasm)
   Note: pseudo-reaction part of the SLIMEr formalism (PR #112); units in mg/gDWh

171. cardiolipin (1-16:1, 2-18:1, 3-16:0, 4-16:1) [mitochondrial membrane] SLIME rxn
   cardiolipin (1-16:1, 2-18:1, 3-16:0, 4-16:1) → 1.37789 cardiolipin backbone + 0.256429 C16:0 chain + 0.508826 C16:1 chain + 0.282467 C18:1 chain  (cytoplasm)
   Note: pseudo-reaction part of the SLIMEr formalism (PR #112); units in mg/gDWh

172. cardiolipin (1-16:1, 2-18:1, 3-16:1, 4-16:1) [mitochondrial membrane] SLIME rxn
   cardiolipin (1-16:1, 2-18:1, 3-16:1, 4-16:1) → 1.37386 cardiolipin backbone + 0.763239 C16:1 chain + 0.282467 C18:1 chain  (cytoplasm)
   Note: pseudo-reaction part of the SLIMEr formalism (PR #112); units in mg/gDWh

173. cardiolipin (1-16:1, 2-18:1, 3-18:0, 4-16:1) [mitochondrial membrane] SLIME rxn
   cardiolipin (1-16:1, 2-18:1, 3-18:0, 4-16:1) → 1.40594 cardiolipin backbone + 0.508826 C16:1 chain + 0.284483 C18:0 chain + 0.282467 C18:1 chain  (cytoplasm)
   Note: pseudo-reaction part of the SLIMEr formalism (PR #112); units in mg/gDWh

174. cardiolipin (1-16:1, 2-18:1, 3-18:1, 4-16:1) [mitochondrial membrane] SLIME rxn
   cardiolipin (1-16:1, 2-18:1, 3-18:1, 4-16:1) → 1.40191 cardiolipin backbone + 0.508826 C16:1 chain + 0.564934 C18:1 chain  (cytoplasm)
   Note: pseudo-reaction part of the SLIMEr formalism (PR #112); units in mg/gDWh

175. cardiolipin (1-16:1, 2-18:1, 3-16:0, 4-18:1) [mitochondrial membrane] SLIME rxn
   cardiolipin (1-16:1, 2-18:1, 3-16:0, 4-18:1) → 1.40594 cardiolipin backbone + 0.256429 C16:0 chain + 0.254413 C16:1 chain + 0.564934 C18:1 chain  (cytoplasm)
   Note: pseudo-reaction part of the SLIMEr formalism (PR #112); units in mg/gDWh

176. cardiolipin (1-16:1, 2-18:1, 3-16:1, 4-18:1) [mitochondrial membrane] SLIME rxn
   cardiolipin (1-16:1, 2-18:1, 3-16:1, 4-18:1) → 1.40191 cardiolipin backbone + 0.508826 C16:1 chain + 0.564934 C18:1 chain  (cytoplasm)
   Note: pseudo-reaction part of the SLIMEr formalism (PR #112); units in mg/gDWh

177. cardiolipin (1-18:1, 2-18:1, 3-16:0, 4-16:1) [mitochondrial membrane] SLIME rxn
   cardiolipin (1-18:1, 2-18:1, 3-16:0, 4-16:1) → 1.40594 cardiolipin backbone + 0.256429 C16:0 chain + 0.254413 C16:1 chain + 0.564934 C18:1 chain  (cytoplasm)
   Note: pseudo-reaction part of the SLIMEr formalism (PR #112); units in mg/gDWh

178. cardiolipin (1-18:1, 2-18:1, 3-16:1, 4-16:1) [mitochondrial membrane] SLIME rxn
   cardiolipin (1-18:1, 2-18:1, 3-16:1, 4-16:1) → 1.40191 cardiolipin backbone + 0.508826 C16:1 chain + 0.564934 C18:1 chain  (cytoplasm)
   Note: pseudo-reaction part of the SLIMEr formalism (PR #112); units in mg/gDWh

179. cardiolipin (1-18:1, 2-18:1, 3-18:0, 4-16:1) [mitochondrial membrane] SLIME rxn
   cardiolipin (1-18:1, 2-18:1, 3-18:0, 4-16:1) → 1.434 cardiolipin backbone + 0.254413 C16:1 chain + 0.284483 C18:0 chain + 0.564934 C18:1 chain  (cytoplasm)
   Note: pseudo-reaction part of the SLIMEr formalism (PR #112); units in mg/gDWh

180. cardiolipin (1-18:1, 2-18:1, 3-18:1, 4-16:1) [mitochondrial membrane] SLIME rxn
   cardiolipin (1-18:1, 2-18:1, 3-18:1, 4-16:1) → 1.42997 cardiolipin backbone + 0.254413 C16:1 chain + 0.8474 C18:1 chain  (cytoplasm)
   Note: pseudo-reaction part of the SLIMEr formalism (PR #112); units in mg/gDWh

181. cardiolipin (1-18:1, 2-18:1, 3-16:0, 4-18:1) [mitochondrial membrane] SLIME rxn
   cardiolipin (1-18:1, 2-18:1, 3-16:0, 4-18:1) → 1.434 cardiolipin backbone + 0.256429 C16:0 chain + 0.8474 C18:1 chain  (cytoplasm)
   Note: pseudo-reaction part of the SLIMEr formalism (PR #112); units in mg/gDWh

182. cardiolipin (1-18:1, 2-18:1, 3-16:1, 4-18:1) [mitochondrial membrane] SLIME rxn
   cardiolipin (1-18:1, 2-18:1, 3-16:1, 4-18:1) → 1.42997 cardiolipin backbone + 0.254413 C16:1 chain + 0.8474 C18:1 chain  (cytoplasm)
   Note: pseudo-reaction part of the SLIMEr formalism (PR #112); units in mg/gDWh

183. cardiolipin (1-16:0, 2-16:1, 3-18:1, 4-18:1) [mitochondrial membrane] SLIME rxn
   cardiolipin (1-16:0, 2-16:1, 3-18:1, 4-18:1) → 1.40393 cardiolipin backbone + 0.256429 C16:0 chain + 0.254413 C16:1 chain + 0.564934 C18:1 chain  (cytoplasm)
   Note: pseudo-reaction part of the SLIMEr formalism (PR #112); units in mg/gDWh

184. cardiolipin (1-16:1, 2-16:1, 3-18:1, 4-18:1) [mitochondrial membrane] SLIME rxn
   cardiolipin (1-16:1, 2-16:1, 3-18:1, 4-18:1) → 1.40191 cardiolipin backbone + 0.508826 C16:1 chain + 0.564934 C18:1 chain  (cytoplasm)
   Note: pseudo-reaction part of the SLIMEr formalism (PR #112); units in mg/gDWh

185. cardiolipin (1-18:0, 2-16:1, 3-18:1, 4-18:1) [mitochondrial membrane] SLIME rxn
   cardiolipin (1-18:0, 2-16:1, 3-18:1, 4-18:1) → 1.43198 cardiolipin backbone + 0.254413 C16:1 chain + 0.284483 C18:0 chain + 0.564934 C18:1 chain  (cytoplasm)
   Note: pseudo-reaction part of the SLIMEr formalism (PR #112); units in mg/gDWh

186. cardiolipin (1-18:1, 2-16:1, 3-18:1, 4-18:1) [mitochondrial membrane] SLIME rxn
   cardiolipin (1-18:1, 2-16:1, 3-18:1, 4-18:1) → 1.42997 cardiolipin backbone + 0.254413 C16:1 chain + 0.8474 C18:1 chain  (cytoplasm)
   Note: pseudo-reaction part of the SLIMEr formalism (PR #112); units in mg/gDWh

187. cardiolipin (1-16:0, 2-18:1, 3-18:1, 4-18:1) [mitochondrial membrane] SLIME rxn
   cardiolipin (1-16:0, 2-18:1, 3-18:1, 4-18:1) → 1.43198 cardiolipin backbone + 0.256429 C16:0 chain + 0.8474 C18:1 chain  (cytoplasm)
   Note: pseudo-reaction part of the SLIMEr formalism (PR #112); units in mg/gDWh

188. cardiolipin (1-16:1, 2-18:1, 3-18:1, 4-18:1) [mitochondrial membrane] SLIME rxn
   cardiolipin (1-16:1, 2-18:1, 3-18:1, 4-18:1) → 1.42997 cardiolipin backbone + 0.254413 C16:1 chain + 0.8474 C18:1 chain  (cytoplasm)
   Note: pseudo-reaction part of the SLIMEr formalism (PR #112); units in mg/gDWh